GCA_009680455.1 (dienerlab/2026_strain_course): UDP-N-acetylmuramoyl-pentapeptide biosynthesis III (meso-diaminopimelate containing)
Organism: an organism or community that the file does not name
8 reactions and 6 genes.

- Phosphoenolpyruvate + UDP-N-acetylglucosamine → Phosphate + UDP-N-acetylglucosamine enolpyruvate in the cytosol. Phosphoenolpyruvate:UDP-N-acetyl-D-glucosamine 1-carboxyvinyl-transferase (EC 2.5.1.7), encoded by WKRD01000001_1_333. KEGG R00660; MetaNetX MNXR105032.
- H+ + NADH + UDP-N-acetylglucosamine enolpyruvate → NAD + UDP-MurNAc in the cytosol. UDP-N-acetylmuramate:NADP+ oxidoreductase (EC 1.3.1.98), encoded by WKRD01000015_1_11. MetaNetX MNXR108012.
- ATP + L-Alanine + UDP-MurNAc → Phosphate + H+ + ADP + UDP-N-acetylmuramoyl-L-alanine in the cytosol. UDP-N-acetylmuramate:L-alanine ligase (ADP-forming) (EC 6.3.2.8), encoded by WKRD01000008_1_46. MetaNetX MNXR105039.
- H+ + NADPH + UDP-N-acetylglucosamine enolpyruvate → NADP + UDP-MurNAc in the cytosol. UDP-N-acetylmuramate:NADP+ oxidoreductase (EC 1.3.1.98), encoded by WKRD01000015_1_11. MetaNetX MNXR105041.
- ATP + 2 D-Alanine → Phosphate + H+ + ADP + Ala-Ala in the cytosol. D-AlanineD-Alanine ligase (ADP-forming) (EC 6.3.2.4), encoded by WKRD01000010_1_13. KEGG R01150; MetaNetX MNXR95678.
- ATP + Ala-Ala + UDP-N-acetylmuramoyl-L-alanyl-D-glutamyl-L-lysine → Phosphate + H+ + ADP + UDP-N-acetylmuramoyl-L-alanyl-D-glutamyl-L-lysyl-D-alanyl-D-alanine in the cytosol. UDP-N-acetylmuramoyl-L-alanyl-D-glutamyl-L-lysine:alanyl-D-alanine ligase (ADP-forming) (EC 6.3.2.10), encoded by WKRD01000010_1_15.
- ATP + Ala-Ala + UDP-N-acetylmuramoyl-L-alanyl-D-gamma-glutamyl-meso-2-6-diaminopimelate → Phosphate + H+ + ADP + UDP-N-acetylmuramoyl-L-alanyl-D-glutamyl-6-carboxy-L-lysyl-D-alanyl- D-alanine in the cytosol. UDP-N-acetylmuramoyl-L-alanyl-D-glutamyl-meso-2,6-diaminoheptanedioate:D-alanyl-D-alanine ligase(ADP-forming) (EC 6.3.2.10), encoded by WKRD01000010_1_15. KEGG R04617; MetaNetX MNXR109004.
- ATP + meso-2,6-Diaminopimelate + UDP-N-acetylmuramoyl-L-alanyl-D-glutamate → Phosphate + H+ + ADP + UDP-N-acetylmuramoyl-L-alanyl-D-gamma-glutamyl-meso-2-6-diaminopimelate in the cytosol. UDP-N-acetylmuramoyl-L-alanyl-D-glutamate:(L)-meso-2,6-diaminoheptanedioate gamma-ligase (ADP-forming) (EC 6.3.2.13), encoded by WKRD01000002_1_140. KEGG R02788; MetaNetX MNXR107722.